Cardiolipin Biosynthesis CL(10:0/15:0/15:0/i-20:0) (SMP0177824)

Organism: Homo sapiens
Category: Metabolic

Summary:
Cardiolipin (CL) is an important component of the inner mitochondrial membrane where it constitutes about 20% of the total lipid composition. It is essential for the optimal function of numerous enzymes that are involved in mitochondrial energy metabolism (Wikipedia). Cardiolipin biosynthesis occurs mainly in the mitochondria, but there also exists an alternative synthesis route for CDP-diacylglycerol that takes place in the endoplasmic reticulum. This second route may supplement this pathway. All membrane-localized enzymes are coloured dark green in the image. First, dihydroxyacetone phosphate (or glycerone phosphate) from glycolysis is used by the cytosolic enzyme glycerol-3-phosphate dehydrogenase [NAD(+)] to synthesize sn-glycerol 3-phosphate. Second, the mitochondrial outer membrane enzyme glycerol-3-phosphate acyltransferase esterifies an acyl-group to the sn-1 position of sn-glycerol 3-phosphate to form 1-acyl-sn-glycerol 3-phosphate (lysophosphatidic acid or LPA). Third, the enzyme 1-acyl-sn-glycerol-3-phosphate acyltransferase converts LPA into phosphatidic acid (PA or 1,2-diacyl-sn-glycerol 3-phosphate) by esterifying an acyl-group to the sn-2 position of the glycerol backbone. PA is then transferred to the inner mitochondrial membrane to continue cardiolipin synthesis. Fourth, magnesium-dependent phosphatidate cytidylyltransferase catalyzes the conversion of PA into CDP-diacylglycerol. Fifth, CDP-diacylglycerol--glycerol-3-phosphate 3-phosphatidyltransferase synthesizes phosphatidylglycerophosphate (PGP). Sixth, phosphatidylglycerophosphatase and protein-tyrosine phosphatase dephosphorylates PGP to form phosphatidylglycerol (PG). Last, cardiolipin synthase catalyzes the synthesis of cardiolipin by transferring a phosphatidyl group from a second CDP-diacylglycerol to PG. It requires a divalent metal cation cofactor.

Reactions among these elements:
1. Dihydroxyacetone phosphate + NADH => Glycerol 3-phosphate + NAD; catalyst: Glycerol-3-phosphate dehydrogenase [NAD(+)], cytoplasmic (GPD1)
2. Decanoyl-CoA + Glycerol 3-phosphate => Coenzyme A + LysoPA(10:0/0:0); catalyst: Glycerol-3-phosphate acyltransferase (GPAM), glycerol-3-phosphate acyltransferase
3. LysoPA(10:0/0:0) + Pentadecanoyl-CoA => Coenzyme A + PA(10:0/15:0); catalyst: 1-Acyl-sn-glycerol-3-phosphate acyltransferase epsilon

Proteins:
Glycerol-3-phosphate dehydrogenase [NAD(+)], cytoplasmic (GPD1, P21695); 1-Acyl-sn-glycerol-3-phosphate acyltransferase epsilon (AGPAT5, Q9NUQ2); Phosphatidate cytidylyltransferase 2 (CDS2, O95674); CDP-diacylglycerol--glycerol-3-phosphate 3-phosphatidyltransferase, mitochondrial (PGS1, Q32NB8); Phosphatidylglycerophosphatase and protein-tyrosine phosphatase 1 (PTPMT1, Q8WUK0); Cardiolipin synthase (CRLS1, Q9UJA2); Glycerol-3-phosphate acyltransferase

Genes in the diagram:
GPAM

Metabolites:
CDP-DG(10:0/15:0); Coenzyme A; Cytidine monophosphate; Cytidine triphosphate; Decanoyl-CoA; Dihydroxyacetone phosphate; Glycerol 3-phosphate; Hydrogen Ion; LysoPA(10:0/0:0); NAD; NADH; PA(10:0/15:0); Pentadecanoyl-CoA; PG(16:0/16:0); PGP(10:0/15:0); Phosphate; Pyrophosphate; Water

References:
PMID 16678169, PMID 21173190, PMID 22409430, PMID 16460752, PMID 24549054, PMID 7772607, PMID 14702039, PMID 17974005